AGORA2 Streptococcus agalactiae BSU247: genome-scale metabolic model of Streptococcus agalactiae BSU247 (version 2.01)
AGORA2 reconstructs the metabolism of human-associated microbes: drafts from KBase/ModelSEED refined with the DEMETER pipeline (Heinken et al. 2023, PMID 36658342).

The model has 2216 reactions, 1993 metabolites and 913 genes. Metabolites by compartment: cytosol 1525, extracellular space 468.

Subsystems (reactions, genes):
- Exchange/demand reaction: 480, 123
- Transport, extracellular: 474, 139
- Drug metabolism: 174, 4
- Glycerophospholipid metabolism: 131, 40
- Fatty acid synthesis: 120, 9
- Nucleotide interconversion: 70, 49
- Cell wall biosynthesis: 61, 34
- Glycolysis/gluconeogenesis: 34, 50
- Folate metabolism: 29, 29
- Xenobiotics metabolism: 27, 21
- Methionine and cysteine metabolism: 24, 29
- Pyruvate metabolism: 23, 37
- Pyrimidine synthesis: 22, 20
- Arginine and proline metabolism: 19, 23
- Aminosugar metabolism: 19, 32
- Starch and sucrose metabolism: 19, 12
- Ubiquinone and other terpenoid-quinone biosynthesis: 18, 2
- Peptide metabolism: 18, 3
- Pentose phosphate pathway: 18, 31
- Pentose and glucuronate interconversions: 17, 23
- Fructose and mannose metabolism: 17, 27
- Glycine, serine, alanine, and threonine metabolism: 17, 19
- Flavonoid, isoflavonoid, and polyphenol metabolism: 16, 13
- Purine catabolism: 14, 16
- Reactions with no subsystem: 14, 18
- NAD metabolism: 14, 17
- Vitamin B2 metabolism: 13, 15
- Histidine metabolism: 13, 7
- Pyrimidine catabolism: 12, 15
- Valine, leucine, and isoleucine metabolism: 12, 6
- Phenylalanine metabolism: 12, 17
- Fatty acid oxidation: 11, 11
- Purine synthesis: 11, 11
- CoA synthesis: 10, 11
- Propanoate metabolism: 10, 18
- Vitamin B12 metabolism: 10, 0
- Thiamine metabolism: 10, 17
- Terpenoid backbone biosynthesis: 9, 7
- Galactose metabolism: 9, 16
- Miscellaneous: 9, 14
- Alanine and aspartate metabolism: 8, 8
- Vitamin B6 metabolism: 7, 7
- Beta-alanine metabolism: 7, 11
- Heme synthesis: 7, 1
- Squalene and cholesterol synthesis: 7, 14
- Tryptophan metabolism: 6, 6
- Lysine metabolism: 6, 5
- Glutamate metabolism: 6, 6
- Glyoxylate and dicarboxylate metabolism: 6, 6
- Inositol phosphate metabolism: 6, 5
- Plant polysaccharide degradation: 5, 4
- Butanoate metabolism: 5, 10
- Sulfur metabolism: 5, 10
- Glutathione metabolism: 5, 7
- Urea cycle: 5, 4
- Nucleotide salvage pathway: 4, 9
- Nucleotide sugar metabolism: 4, 9
- Bile acid metabolism: 4, 5
- Tetrahydrobiopterin metabolism: 4, 4
- Cholesterol metabolism: 4, 3
- O-glycan degradation: 4, 1
- Vitamin A metabolism: 4, 7
- Tyrosine metabolism: 3, 8
- Geraniol degradation: 3, 5
- Fatty acid biosynthesis: 3, 1
- Benzoate degradation: 2, 3
- Zeatin biosynthesis: 2, 2
- Toluene degradation: 2, 2
- Aminobenzoate degradation: 2, 2
- N-glycan degradation: 2, 1
- Biotin metabolism: 2, 5
- Atrazine degradation: 2, 4
- C5-branched dibasic acid metabolism: 2, 3
- Ascorbate and aldarate metabolism: 2, 4
- tRNA Charging: 2, 1
- Bile acid synthesis: 2, 5
- Lipopolysaccharide biosynthesis: 2, 3
- Histone phosphorylation: 2, 4
- Limonene and pinene degradation: 2, 2
- Unassigned: 2, 5
- Selenoamino acid metabolism: 2, 4
- ROS detoxification: 2, 2
- Taurine and hypotaurine metabolism: 2, 3
- Others: 2, 6
- Carbon fixation pathways in prokaryotes: 1, 1
- Steroid metabolism: 1, 1
- Sphingolipid metabolism: 1, 2
- Biosynthesis of siderophore group nonribosomal peptides: 1, 3
- Primary amine metabolism: 1, 3
- Citric acid cycle: 1, 2
- Cyanoamino acid metabolism: 1, 2
- Oxidative phosphorylation: 1, 2
- Lipoate metabolism: 1, 2
- CoA catabolism: 1, 1